Miscellaneous in Helicobacter pylori HP260BFii
Subsystem of AGORA2 Helicobacter pylori HP260BFii, a genome-scale metabolic model of Helicobacter pylori HP260BFii, version 2.01. It holds 11 reactions and 20 genes.
Reactions are grouped by the subsystem they have in other AGORA2 strains.

reaction | equation | compartment | EC | gene rule | PMID
Amide hydrolase | Amide + Water ⇌ R total + Ammonium | cytoplasm | - | HMPREF1451_RS06060 | -
cyclic 2,3-diphosphoglycerate synthase | 2,3-bisphosphonato-D-glycerate(5-) + ATP + proton ⇌ ADP + Cyclic 2,3-bisphospho-D-glycerate + hydrogenphosphate | cytoplasm | - | HMPREF1451_RS08430 | -
D-Glyceraldehyde 3-phosphate phosphatase | L-arginine + Glyceraldehyde 3-phosphate ⇌ proton + L-N2-(2-Carboxyethyl)arginine + hydrogenphosphate | cytoplasm | - | WP_001954849.1 or HMPREF1451_RS04505 | -
Carboxylic Acid Dissociation | Carbon dioxide + Water ⇌ proton + Bicarbonate | cytoplasm | 4.2.1.1 | HMPREF1451_RS05220 or HMPREF1451_RS06870 or WP_001955076.1 | -
S-Adenosyl-L-Methionine:tRNA Guanine N7-Methyltransferase; | tRNA-Containing-N7-Methylguanine + S-Adenosyl-L-homocysteine + proton ⇌ tRNA-Guanine + S-Adenosyl-L-methionine | cytoplasm | 2.1.1.33 | WP_001954738.1 or WP_001954526.1 or WP_001986772.1 or WP_001954078.1 or WP_001955105.1 or WP_001954482.1 | -
Aminoacyl-tRNA Aminoacylhydrolase | N-Substituted-Aminoacyl-tRNA + Water → N-Substituted-Amino-Acid + tRNA | cytoplasm | 3.1.1.29 | HMPREF1451_RS03125 | -
alcohol:NAD+ oxidoreductase | 2-Hydroxymethylnaphthalene + Nicotinamide adenine dinucleotide ⇌ 2-Naphthaldehyde + proton + Nicotinamide adenine dinucleotide - reduced | cytoplasm | - | HMPREF1451_RS04005 or WP_025448665.1 or HMPREF1451_RS04335 | -
alcohol:NAD+ oxidoreductase | 1-Hydroxymethylnaphthalene + Nicotinamide adenine dinucleotide ⇌ 1-Naphthaldehyde + proton + Nicotinamide adenine dinucleotide - reduced | cytoplasm | - | HMPREF1451_RS04335 or WP_025448665.1 or HMPREF1451_RS04005 | -
primary_alcohol:NAD+ oxidoreductase | Primary alcohol + Nicotinamide adenine dinucleotide ⇌ Aldehyde + proton + Nicotinamide adenine dinucleotide - reduced | cytoplasm | - | HMPREF1451_RS04005 or WP_025448665.1 or HMPREF1451_RS04335 | -
Peroxidase (Multiple Substrates) | Hydrogen peroxide + methanol → formaldehyde + 2 Water | cytoplasm | 1.11.1.21, 1.11.1.6, 1.11.1.7 | HMPREF1451_RS09720 or WP_000247328.1 or HMPREF1451_RS09455 | -
Secondary_alcohol:NAD+ oxidoreductase | Secondary alcohol + Nicotinamide adenine dinucleotide ⇌ proton + Ketone + Nicotinamide adenine dinucleotide - reduced | cytoplasm | - | WP_025448665.1 or HMPREF1451_RS04335 or HMPREF1451_RS04005 | -